Pathway: Folate biosynthesis - Limnohabitans sp. 103DPR2
KEGG pathway lim00790
Organism: Limnohabitans sp. 103DPR2 (Prokaryotes > Bacteria > Betaproteobacteria > Limnohabitans)
Projected from a reference pathway through KEGG orthologs, so not all of it need apply to this organism.
Class: Metabolism > Metabolism of cofactors and vitamins

## Tetrahydrofolate biosynthesis, GTP => THF (module M00126, complete in this genome)
Step 1: GTP => Formamidopyrimidine nucleoside triphosphate. GTP + H2O <=> Formamidopyrimidine nucleoside triphosphate (R00428, EC 3.5.4.16). Catalysed by GTP cyclohydrolase IA: folE (L103DPR2_00811).
Step 2: Formamidopyrimidine nucleoside triphosphate => 2,5-Diaminopyrimidine nucleoside triphosphate. Formamidopyrimidine nucleoside triphosphate + H2O <=> 2,5-Diaminopyrimidine nucleoside triphosphate + Formate (R05046, EC 3.5.4.16). Catalysed by GTP cyclohydrolase IA: folE.
Step 3: 2,5-Diaminopyrimidine nucleoside triphosphate <=> 2,5-Diamino-6-(5'-triphosphoryl-3',4'-trihydroxy-2'-oxopentyl)-amino-4-oxopyrimidine (R05048, EC 3.5.4.16). Catalysed by GTP cyclohydrolase IA: folE.
Step 4: 2,5-Diamino-6-(5'-triphosphoryl-3',4'-trihydroxy-2'-oxopentyl)-amino-4-oxopyrimidine => 7,8-Dihydroneopterin 3'-triphosphate. 7,8-Dihydroneopterin 3'-triphosphate + H2O <=> 2,5-Diamino-6-(5'-triphosphoryl-3',4'-trihydroxy-2'-oxopentyl)-amino-4-oxopyrimidine (R04639, EC 3.5.4.16). Catalysed by GTP cyclohydrolase IA: folE.
Step 5: 7,8-Dihydroneopterin 3'-triphosphate => Dihydroneopterin phosphate. 7,8-Dihydroneopterin 3'-triphosphate + H2O <=> Dihydroneopterin phosphate + Diphosphate (R04638, EC 3.6.1.67). Catalysed by dihydroneopterin triphosphate diphosphatase: nudB (L103DPR2_00808).
Step 6: Dihydroneopterin phosphate => 7,8-Dihydroneopterin. Reaction R04621. No gene is listed for this step.
* Alternative to steps 5-6: 7,8-Dihydroneopterin 3'-triphosphate => 7,8-Dihydroneopterin. 7,8-Dihydroneopterin 3'-triphosphate + 3 H2O <=> 7,8-Dihydroneopterin + 3 Orthophosphate (R04620, EC 3.1.3.1). Catalysed by alkaline phosphatase D: L103DPR2_00316, precursor.
Step 7: 7,8-Dihydroneopterin => 6-(Hydroxymethyl)-7,8-dihydropterin. 7,8-Dihydroneopterin <=> Glycolaldehyde + 6-(Hydroxymethyl)-7,8-dihydropterin (R03504, EC 4.1.2.25). Catalysed by 7,8-dihydroneopterin aldolase/epimerase/oxygenase: L103DPR2_02796.
Step 8: 6-(Hydroxymethyl)-7,8-dihydropterin => 6-Hydroxymethyl-7,8-dihydropterin diphosphate. ATP + 6-(Hydroxymethyl)-7,8-dihydropterin <=> AMP + 6-Hydroxymethyl-7,8-dihydropterin diphosphate (R03503, EC 2.7.6.3). Catalysed by 2-amino-4-hydroxy-6-hydroxymethyldihydropteridine diphosphokinase: folK (L103DPR2_02380).
Step 9: From the product of step 7: 6-(Hydroxymethyl)-7,8-dihydropterin => Dihydropteroate. 6-(Hydroxymethyl)-7,8-dihydropterin + 4-Aminobenzoate <=> Dihydropteroate + H2O (R03066, EC 2.5.1.15). Catalysed by dihydropteroate synthase: folP (L103DPR2_02035).
Step 10: From the product of step 8: 6-Hydroxymethyl-7,8-dihydropterin diphosphate => Dihydropteroate. 6-Hydroxymethyl-7,8-dihydropterin diphosphate + 4-Aminobenzoate <=> Diphosphate + Dihydropteroate (R03067, EC 2.5.1.15). Catalysed by dihydropteroate synthase: folP.
Step 11: Dihydropteroate => Dihydrofolate. ATP + Dihydropteroate + L-Glutamate <=> ADP + Orthophosphate + Dihydrofolate (R02237, EC 6.3.2.12, 6.3.2.17). Catalysed by dihydrofolate synthase / folylpolyglutamate synthase: folC (L103DPR2_02339).
Step 12: Dihydrofolate <=> Tetrahydrofolate. Tetrahydrofolate + NAD+ <=> Dihydrofolate + NADH + H+ (R00936, EC 1.5.1.3). Catalysed by dihydrofolate reductase: folA (L103DPR2_02283). Alternatively: Tetrahydrofolate + NADP+ <=> Dihydrofolate + NADPH + H+ (R00939, EC 1.5.1.3). Catalysed by dihydrofolate reductase: folA.

## Molybdenum cofactor biosynthesis, GTP => molybdenum cofactor (module M00880, complete in this genome)
Step 1: GTP => (8S)-3',8-Cyclo-7,8-dihydroguanosine 5'-triphosphate. GTP + S-Adenosyl-L-methionine + Reduced acceptor <=> (8S)-3',8-Cyclo-7,8-dihydroguanosine 5'-triphosphate + 5'-Deoxyadenosine + L-Methionine + Acceptor (R09394, EC 4.1.99.22). Catalysed by GTP 3',8-cyclase: moaA (L103DPR2_01548).
Step 2: (8S)-3',8-Cyclo-7,8-dihydroguanosine 5'-triphosphate => Precursor Z. (8S)-3',8-Cyclo-7,8-dihydroguanosine 5'-triphosphate + H2O <=> Precursor Z + Diphosphate (R11372, EC 4.6.1.17). Catalysed by cyclic pyranopterin monophosphate synthase: moaC (L103DPR2_00275).
Step 3: Precursor Z => Molybdopterin. Precursor Z + 2 Thiocarboxy-[sulfur-carrier protein] <=> Molybdopterin + 2 Sulfur-carrier protein (R09395, EC 2.8.1.12). Catalysed by molybdopterin synthase catalytic subunit: moaE (L103DPR2_02017).
Step 4: Molybdopterin => Adenylated molybdopterin. ATP + Molybdopterin <=> Diphosphate + Adenylated molybdopterin (R09726, EC 2.7.7.75). Catalysed by molybdopterin adenylyltransferase: mog (L103DPR2_01346).
Step 5: Adenylated molybdopterin => Molybdoenzyme molybdenum cofactor. Adenylated molybdopterin + Molybdate <=> Molybdoenzyme molybdenum cofactor + AMP + H2O (R09735, EC 2.10.1.1). Catalysed by molybdopterin molybdotransferase: moeA_1 (L103DPR2_01546), moeA_2 (L103DPR2_02019).

## PreQ1 biosynthesis, GTP => 7-Aminomethyl-7-deazaguanine (module M00988, partly present)
Step 1: GTP => Formamidopyrimidine nucleoside triphosphate. Reaction R00428 (folE), as in step 1 of module M00126.
Step 2: Formamidopyrimidine nucleoside triphosphate => 2,5-Diaminopyrimidine nucleoside triphosphate. Reaction R05046 (folE), as in step 2 of module M00126.
Step 3: 2,5-Diaminopyrimidine nucleoside triphosphate => 2,5-Diamino-6-(5'-triphosphoryl-3',4'-trihydroxy-2'-oxopentyl)-amino-4-oxopyrimidine. Reaction R05048 (folE), as in step 3 of module M00126.
Step 4: 2,5-Diamino-6-(5'-triphosphoryl-3',4'-trihydroxy-2'-oxopentyl)-amino-4-oxopyrimidine => 7,8-Dihydroneopterin 3'-triphosphate. Reaction R04639 (folE), as in step 4 of module M00126.
Step 5: 7,8-Dihydroneopterin 3'-triphosphate => 6-Carboxy-5,6,7,8-tetrahydropterin. Reaction R09959. No gene is listed for this step.
Step 6: 6-Carboxy-5,6,7,8-tetrahydropterin => 7-Carboxy-7-carbaguanine. Reaction R10002. No gene is listed for this step.
Step 7: 7-Carboxy-7-carbaguanine => 7-Cyano-7-carbaguanine. 2 ATP + Ammonia + 7-Carboxy-7-carbaguanine <=> 2 AMP + 2 Diphosphate + 7-Cyano-7-carbaguanine (R09978, EC 6.3.4.20). Catalysed by 7-cyano-7-deazaguanine synthase: queC (L103DPR2_01059).
Step 8: 7-Cyano-7-carbaguanine => 7-Aminomethyl-7-carbaguanine. 7-Aminomethyl-7-carbaguanine + 2 NADP+ <=> 7-Cyano-7-carbaguanine + 2 NADPH + 2 H+ (R07605, EC 1.7.1.13). Catalysed by 7-cyano-7-deazaguanine reductase: queF (L103DPR2_02454).

## Further reactions
* GTP => 2,5-Diamino-6-(5-phospho-D-ribosylamino)pyrimidin-4(3H)-one. GTP + 4 H2O <=> Formate + 2,5-Diamino-6-(5-phospho-D-ribosylamino)pyrimidin-4(3H)-one + 2 Orthophosphate (R00425, EC 3.5.4.25). Catalysed by 3,4-dihydroxy 2-butanone 4-phosphate synthase / GTP cyclohydrolase II: ribBA (L103DPR2_02231).
* 7,8-Dihydroneopterin => 7,8-Dihydroxanthopterin. 7,8-Dihydroneopterin + Oxygen <=> 7,8-Dihydroxanthopterin + Formate + Glycolaldehyde (R11037, EC 1.13.11.81). Catalysed by 7,8-dihydroneopterin aldolase/epimerase/oxygenase: L103DPR2_02796.
* 7,8-Dihydroneopterin <=> 7,8-Dihydromonapterin (R11073, EC 5.1.99.8). Catalysed by 7,8-dihydroneopterin aldolase/epimerase/oxygenase: L103DPR2_02796.
* Dihydrofolate <=> Folate. Dihydrofolate + NAD+ <=> Folate + NADH + H+ (R02235, EC 1.5.1.3). Catalysed by dihydrofolate reductase: folA.
* Folate => Tetrahydrofolate. Tetrahydrofolate + 2 NAD+ <=> Folate + 2 NADH + 2 H+ (R00937, EC 1.5.1.3). Catalysed by dihydrofolate reductase: folA.
* Tetrahydrofolate <=> THF-L-glutamate. ATP + Tetrahydrofolate + L-Glutamate <=> ADP + Orthophosphate + THF-L-glutamate (R00942, EC 6.3.2.17). Catalysed by dihydrofolate synthase / folylpolyglutamate synthase: folC.
* Folate => Tetrahydrofolate. Tetrahydrofolate + 2 NADP+ <=> Folate + 2 NADPH + 2 H+ (R00940, EC 1.5.1.3). Catalysed by dihydrofolate reductase: folA.
* Dihydrofolate <=> Folate. Dihydrofolate + NADP+ <=> Folate + NADPH + H+ (R02236, EC 1.5.1.3). Catalysed by dihydrofolate reductase: folA.
* 4a-Hydroxytetrahydrobiopterin => Dihydrobiopterin. 4a-Hydroxytetrahydrobiopterin <=> Dihydrobiopterin + H2O (R04734, EC 4.2.1.96). Catalysed by 4a-hydroxytetrahydrobiopterin dehydratase: phhB (L103DPR2_02121).
* 7,8-Dihydrobiopterin => Tetrahydrobiopterin. Tetrahydrobiopterin + NADP+ <=> 7,8-Dihydrobiopterin + NADPH + H+ (R11765, EC 1.5.1.3). Catalysed by dihydrofolate reductase: folA.
* Molybdoenzyme molybdenum cofactor => Guanylyl molybdenum cofactor. Molybdoenzyme molybdenum cofactor + GTP <=> Guanylyl molybdenum cofactor + Diphosphate (R11581, EC 2.7.7.77). Catalysed by molybdenum cofactor guanylyltransferase: mobA (L103DPR2_01547).
* THF-polyglutamate <=> THF-polyglutamate. ATP + THF-polyglutamate(n) + L-Glutamate <=> ADP + Orthophosphate + THF-polyglutamate(n+1) (R04241, EC 6.3.2.17). Catalysed by dihydrofolate synthase / folylpolyglutamate synthase: folC.

## Other genes on the map
* [EC:3.1.3.1]
* phoD (L103DPR2_02082): Alkaline phosphatase
* nboR (L103DPR2_02578): Nicotine blue oxidoreductase

## Modules complete in this genome
* Tetrahydrofolate biosynthesis, GTP => THF (M00126)
* Molybdenum cofactor biosynthesis, GTP => molybdenum cofactor (M00880)
